One subsystem of Genome-scale model of Yarrowia lipolytica W29 (Ampholyt/ppa-yli-comparison), a genome-scale metabolic model of Yarrowia lipolytica: 3 reactions and 5 genes.

1. hydrogen peroxide reductase (thioredoxin)
   hydrogen peroxide_H2O2 + TRX1_C6H9NO2S2R2 -> 2 H2O_H2O + TRX1-disulphide  (cytosol)
   Genes: COBRAProtein428 and COBRAProtein429

2. hydrogen peroxide reductase (thioredoxin)
   hydrogen peroxide_H2O2 + TRX1_C6H9NO2S2R2 -> 2 H2O_H2O + TRX1-disulphide  (mitochondria)
   Genes: (COBRAProtein431 and COBRAProtein429) or COBRAProtein430

3. hydrogen peroxide reductase (thioredoxin)
   hydrogen peroxide_H2O2 + TRX1_C6H9NO2S2R2 -> 2 H2O_H2O + TRX1-disulphide  (peroxisomal)
   Genes: COBRAProtein432 and COBRAProtein429

Subsystem: Thioredoxin